Pathway: Methane metabolism - Chlamydia trachomatis L2/434/Bu
KEGG pathway ctb00680
Organism: Chlamydia trachomatis L2/434/Bu (Prokaryotes > Bacteria > Chlamydiota > Chlamydia)
Genes are placed on KEGG's reference pathway by orthology. The organism may not use every step.
Class: Metabolism > Energy metabolism

Methane is metabolized principally by methanotrophs and methanogens in the global carbon cycle. Methanotrophs consume methane as the only source of carbon, while methanogens produce methane as a metabolic byproduct. Methylotrophs, which are microorganisms that can obtain energy for growth by oxidizing one-carbon compounds, such as methanol and methane, are situated between methanotrophs and methanogens. Methanogens can obtain energy for growth by converting a limited number of substrates to methane under anaerobic conditions. Three types of methanogenic pathways are known: CO2 to methane, methanol to methane, and acetate to methane. Methanogens use 2-mercaptoethanesulfonate (CoM; coenzyme M) as the terminal methyl carrier in methanogenesis and have four enzymes for CoM biosynthesis. Coenzyme B-Coenzyme M heterodisulfide reductase (Hdr), requiring for the final reaction steps of methanogenic pathway, is divided into two types: cytoplasmic HdrABC in most methanogens and membrane-bound HdrED in Methanosarcina species. In methanotrophs and methyltrophs methane is oxidized to form formaldehyde, which is at the diverging point for further oxidation to CO2 for energy source and assimilation for biosynthesis. There are three pathways that convert formaldehyde to C2 or C3 compounds: serine pathway, ribulose monophosphate pathway, and xylulose monophosphate pathway. The first two pathways are found in prokaryotes and the third is found in yeast. As a special case of methylotrophs, various amines can be used as carbon sources in trimethylamine metabolism.

Reactions
- Glycine => L-Serine. 5,10-Methylenetetrahydrofolate + Glycine + H2O <=> Tetrahydrofolate + L-Serine (R00945, EC 2.1.2.1). Catalysed by glycine hydroxymethyltransferase: glyA (CTL0691).
- 2-Phospho-D-glycerate <=> Phosphoenolpyruvate. 2-Phospho-D-glycerate <=> Phosphoenolpyruvate + H2O (R00658, EC 4.2.1.11). Catalysed by enolase 1/2/3: eno (CTL0850).
- Oxaloacetate => (S)-Malate. (S)-Malate + NAD+ <=> Oxaloacetate + NADH + H+ (R00342, EC 1.1.1.37). Catalysed by malate dehydrogenase: mdhC (CTL0630).
- (2R)-3-Sulfolactate => 3-Sulfopyruvate. (2R)-3-Sulfolactate + NAD+ <=> 3-Sulfopyruvate + NADH + H+ (R07136, EC 1.1.1.37). Catalysed by malate dehydrogenase: mdhC.
- Glycerone phosphate <=> D-Fructose 1,6-bisphosphate. D-Fructose 1,6-bisphosphate <=> Glycerone phosphate + D-Glyceraldehyde 3-phosphate (R01068, EC 4.1.2.13). Catalysed by fructose-bisphosphate aldolase, class I: dhnA (CTL0467).
- D-Fructose 6-phosphate => D-Fructose 1,6-bisphosphate. ATP + D-Fructose 6-phosphate <=> ADP + D-Fructose 1,6-bisphosphate (R00756, EC 2.7.1.11). Catalysed by 6-phosphofructokinase 1: pfkA (CTL0457).
- L-Serine => 5,10-Methylenetetrahydromethanopterin. L-Serine + 5,6,7,8-Tetrahydromethanopterin <=> 5,10-Methylenetetrahydromethanopterin + Glycine + H2O (R09099, EC 2.1.2.1). Catalysed by glycine hydroxymethyltransferase: glyA.
- 2-Phospho-D-glycerate <=> 3-Phospho-D-glycerate (R01518, EC 5.4.2.11). Catalysed by 2,3-bisphosphoglycerate-dependent phosphoglycerate mutase: pgmA (CTL0091).
